# Cardiolipin Biosynthesis CL(18:2(9Z,12Z)/20:3(11Z,14Z,17Z)/16:1(9Z)/16:1(9Z)) (SMP0296225)

Organism: Mus musculus
Category: Metabolite Pathway / Metabolic

## Description
Cardiolipin (CL) is an important component of the inner mitochondrial membrane where it constitutes about 20% of the total lipid composition. It is essential for the optimal function of numerous enzymes that are involved in mitochondrial energy metabolism (Wikipedia). Cardiolipin biosynthesis occurs mainly in the mitochondria, but there also exists an alternative synthesis route for CDP-diacylglycerol that takes place in the endoplasmic reticulum. This second route may supplement this pathway. All membrane-localized enzymes are coloured dark green in the image. First, dihydroxyacetone phosphate (or glycerone phosphate) from glycolysis is used by the cytosolic enzyme glycerol-3-phosphate dehydrogenase [NAD(+)] to synthesize sn-glycerol 3-phosphate. Second, the mitochondrial outer membrane enzyme glycerol-3-phosphate acyltransferase esterifies an acyl-group to the sn-1 position of sn-glycerol 3-phosphate to form 1-acyl-sn-glycerol 3-phosphate (lysophosphatidic acid or LPA). Third, the enzyme 1-acyl-sn-glycerol-3-phosphate acyltransferase converts LPA into phosphatidic acid (PA or 1,2-diacyl-sn-glycerol 3-phosphate) by esterifying an acyl-group to the sn-2 position of the glycerol backbone. PA is then transferred to the inner mitochondrial membrane to continue cardiolipin synthesis. Fourth, magnesium-dependent phosphatidate cytidylyltransferase catalyzes the conversion of PA into CDP-diacylglycerol. Fifth, CDP-diacylglycerol--glycerol-3-phosphate 3-phosphatidyltransferase synthesizes phosphatidylglycerophosphate (PGP). Sixth, phosphatidylglycerophosphatase and protein-tyrosine phosphatase dephosphorylates PGP to form phosphatidylglycerol (PG). Last, cardiolipin synthase catalyzes the synthesis of cardiolipin by transferring a phosphatidyl group from a second CDP-diacylglycerol to PG. It requires a divalent metal cation cofactor.

## Reactions among these elements
1. Dihydroxyacetone phosphate + NADH => Glycerol 3-phosphate + NAD; catalysed by Glycerol-3-phosphate dehydrogenase [NAD(+)], cytoplasmic (Gpd1)
2. Linoleoyl-CoA + Glycerol 3-phosphate => Coenzyme A + LysoPA(18:2(9Z,12Z)/0:0); catalysed by Glycerol-3-phosphate acyltransferase (Gpam), glycerol-3-phosphate acyltransferase

## Proteins
Glycerol-3-phosphate dehydrogenase [NAD(+)], cytoplasmic (Gpd1, P13707); Glycerol-3-phosphate dehydrogenase [NAD(+)], cytoplasmic (Gpd1, Q5DTS5); 1-Acyl-sn-glycerol-3-phosphate acyltransferase epsilon (Agpat5, Q9D1E8); 1-acyl-sn-glycerol-3-phosphate acyltransferase epsilon (Agpat5, Q8CGN6); Phosphatidate cytidylyltransferase 2 (Cds2, Q99L43); Phosphatidate cytidylyltransferase 2 (Cds2, Q6NSU1); CDP-diacylglycerol--glycerol-3-phosphate 3-phosphatidyltransferase, mitochondrial (Pgs1, Q8BHF7); CDP-diacylglycerol--glycerol-3-phosphate 3-phosphatidyltransferase, mitochondrial (Pgs1, Q8R4R7); Phosphatidylglycerophosphatase and protein-tyrosine phosphatase 1 (Ptpmt1, Q66GT5); Phosphatidylglycerophosphatase and protein-tyrosine phosphatase 1 (Ptpmt1, Q9D622); Glycerol-3-phosphate acyltransferase; Cardiolipin synthase

## Genes in the diagram
Gpam, Crls1

## Metabolites
CDP-DG(16:1(9Z)/16:1(9Z)); Coenzyme A; Cytidine monophosphate; Cytidine triphosphate; Dihydroxyacetone phosphate; Eicosatrienoyl-CoA; Glycerol 3-phosphate; Hydrogen Ion; Linoleoyl-CoA; LysoPA(18:2(9Z,12Z)/0:0); NAD; NADH; PG(16:0/16:0); Phosphate; Pyrophosphate; Water

## References
PMID 3027100, PMID 3755721, PMID 3015943, PMID 1721057, PMID 16682971, PMID 16141072